scoGEM: Intracellular demand
Organism: Streptomyces coelicolor A3(2)
4 reactions.
The model file names no subsystems; reactions are grouped by the subsystem or pathway that their identifiers have in BiGG, VMH, KEGG or MetaCyc, so a group may be only a fragment of its pathway.

Boundary reactions, cytoplasm, leaves the system: p-Cresol; 5'-deoxyribose; Aminoacetaldehyde; S-Adenosyl-4-methylthio-2-oxobutanoate.